AGORA2 Staphylococcus aureus 16K: Galactose metabolism
Organism: Staphylococcus aureus 16K
9 reactions and 8 genes.

1. 6-phospho-beta-galactosidase, EC 3.2.1.85
   H2O + Lactose 6-phosphate <-> 6-Phospho-D-galactose + D-glucose  (cytosol)

2. 6-phospho-beta-galactosidase, EC 3.2.1.85
   H2O + Lactose 6-phosphate <-> 6-Phospho-D-galactose + beta D-glucose  (cytosol)
   Genes: EOQ_RS00070

3. galactose-6-phosphate isomerase, EC 5.3.1.26
   6-Phospho-D-galactose <-> D-Tagatose 6-phosphate  (cytosol)
   Genes: EOQ_RS00040 or EOQ_RS00045

4. Galactitol-1-phosphate dehydrogenase, EC 1.1.1.251
   Galactitol 1-phosphate + NAD+ <-> H+ + NADH + D-Tagatose 6-phosphate  (cytosol)
   Genes: EOQ_RS02200

5. Galactokinase, EC 2.7.1.6
   ATP + D-Galactose -> ADP + D-galactopyranose 1-phosphate + H+  (cytosol)

6. UDPglucose-Hexose-1-Phosphate Uridylyltransferase, EC 2.7.7.12
   D-galactopyranose 1-phosphate + UDPglucose <-> D-Glucose 1-phosphate + UDP-D-galactose(2-)  (cytosol)

7. UTP-Glucose-1-Phosphate Uridylyltransferase, EC 2.7.7.9
   D-Glucose 1-phosphate + H+ + UTP <-> Diphosphate + UDPglucose  (cytosol)
   Genes: EOQ_RS11695

8. UDPglucose 4-Epimerase, EC 5.1.3.2
   UDPglucose <-> UDP-D-galactose(2-)  (cytosol)
   Genes: EOQ_RS01610 or EOQ_RS01785

9. Tagatose-bisphosphate aldolase, EC 4.1.2.40
   D-Tagatose 1,6-biphosphate <-> Dihydroxyacetone phosphate + Glyceraldehyde 3-phosphate  (cytosol)
   Genes: EOQ_RS00055

Genes: EOQ_RS00070, EOQ_RS00040, EOQ_RS00045, EOQ_RS11695, EOQ_RS02200, EOQ_RS00055, EOQ_RS01610, EOQ_RS01785